# Phosphatidylcholine Biosynthesis PC(22:4(7Z,10Z,13Z,16Z)/18:1(11Z)) (SMP0131217, PW132885)

Organism: Mus musculus
Category: Metabolite Pathway / Metabolic
Propagated by homology from PW015759

## Summary
Phosphatidylcholines (PC) are a class of phospholipids that incorporate a phosphocholine headgroup into a diacylglycerol backbone. They are the most abundant phospholipid in eukaryotic cell membranes and has both structural and signalling roles. In eukaryotes, there exist two phosphatidylcholine biosynthesis pathways: the Kennedy pathway and the methylation pathway. The Kennedy pathway begins with the direct phosphorylation of free choline into phosphocholine followed by conversion into CDP-choline and subsequently phosphatidylcholine. It is the major synthesis route in animals. The methylation pathway involves the 3 successive methylations of phosphatidylethanolamine to form phosphatidylcholine. The first reaction of the Kennedy pathway involves the cytosol-localized enzyme choline/ethanolamine kinase catalyzing the conversion of choline into phosphocholine. Second, choline-phosphate cytidylyltransferase, localized to the endoplasmic reticulum membrane, catalyzes the conversion of phosphocholine to CDP-choline. Last, choline/ethanolaminephosphotransferase catalyzes phosphatidylcholine biosynthesis from CDP-choline. It requires either magnesium or manganese ions as cofactors. A parallel Kennedy pathway forms phosphatidylethanolamine from ethanolamine - the only difference being a different enzyme, ethanolamine-phosphate cytidylyltransferase, catalyzing the second step. Phosphatidylethanolamine is also synthesized from phosphatidylserine in the mitochondrial membrane by phosphatidylserine decarboxylase. Phosphatidylethanolamine funnels into the methylation pathway in which phosphatidylethanolamine N-methyltransferase (PEMT) then catalyzes three sequential N-methylation steps to convert phosphatidylethanolamine to phosphatidylcholine. PEMT uses S-adenosyl-L-methionine as a methyl donor.

## Reactions among these elements
1. Ethanolamine + Adenosine triphosphate => O-Phosphoethanolamine + Adenosine diphosphate + Hydrogen Ion; catalyst: Choline/ethanolamine kinase (Chka)
2. Cytidine triphosphate + O-Phosphoethanolamine => Pyrophosphate + CDP-ethanolamine; catalyst: Ethanolamine-phosphate cytidylyltransferase (Pcyt2)
3. CDP-ethanolamine + DG(22:4(7Z,10Z,13Z,16Z)/18:1(11Z)/0:0) => Cytidine monophosphate + PE(22:4(7Z,10Z,13Z,16Z)/18:1(11Z)); catalyst: Choline/ethanolaminephosphotransferase
4. S-Adenosylmethionine + PE(22:4(7Z,10Z,13Z,16Z)/18:1(11Z)) => S-Adenosylhomocysteine + PE-NMe(22:4(7Z,10Z,13Z,16Z)/18:1(11Z)); catalyst: Phosphatidylethanolamine N-methyltransferase
5. PE-NMe(22:4(7Z,10Z,13Z,16Z)/18:1(11Z)) + S-Adenosylmethionine => PE-NMe2(22:4(7Z,10Z,13Z,16Z)/18:1(11Z)) + S-Adenosylhomocysteine; catalyst: Phosphatidylethanolamine N-methyltransferase
6. S-Adenosylmethionine + PE-NMe2(22:4(7Z,10Z,13Z,16Z)/18:1(11Z)) => S-Adenosylhomocysteine + PC(22:4(7Z,10Z,13Z,16Z)/18:1(11Z)); catalyst: Phosphatidylethanolamine N-methyltransferase
7. Choline + Adenosine triphosphate => Phosphorylcholine + Adenosine diphosphate; catalyst: Choline/ethanolamine kinase (Chka)
8. Phosphorylcholine + Cytidine triphosphate + Hydrogen Ion => CDP-Choline + Pyrophosphate; catalyst: Choline-phosphate cytidylyltransferase (Pcyt1a)
9. CDP-Choline + DG(22:4(7Z,10Z,13Z,16Z)/18:1(11Z)/0:0) => Cytidine monophosphate + Hydrogen Ion + PC(22:4(7Z,10Z,13Z,16Z)/18:1(11Z)); catalyst: Choline/ethanolaminephosphotransferase
10. PS(22:4(7Z,10Z,13Z,16Z)/18:1(11Z)) => PE(22:4(7Z,10Z,13Z,16Z)/18:1(11Z)) + Carbon dioxide; catalyst: Phosphatidylserine decarboxylase

## Proteins
Ethanolamine-phosphate cytidylyltransferase (Pcyt2, Q922E4); Phosphatidylethanolamine N-methyltransferase (Pemt, Q61907); Phosphatidylethanolamine N-methyltransferase (Pemt, Q8R0I1); Choline-phosphate cytidylyltransferase; Choline/ethanolamine kinase; Choline/EthanolaminePhosphoTransferase

## Genes in the diagram
Chka, Cept1

## Metabolites
Adenosine diphosphate; Adenosine triphosphate; Carbon dioxide; CDP-Choline; CDP-ethanolamine; Choline; Cytidine monophosphate; Cytidine triphosphate; DG(22:4(7Z,10Z,13Z,16Z)/18:1(11Z)/0:0); Ethanolamine; Hydrogen Ion; O-Phosphoethanolamine; PC(22:4(7Z,10Z,13Z,16Z)/18:1(11Z)); PE(22:4(7Z,10Z,13Z,16Z)/18:1(11Z)); PE-NMe(22:4(7Z,10Z,13Z,16Z)/18:1(11Z)); PE-NMe2(22:4(7Z,10Z,13Z,16Z)/18:1(11Z)); Phosphorylcholine; PS(22:4(7Z,10Z,13Z,16Z)/18:1(11Z)); Pyrophosphate; S-Adenosylhomocysteine; S-Adenosylmethionine

## References
PMID 8307580, PMID 7918629, PMID 9148929, PMID 15489334, PMID 21183079, PMID 9714798, PMID 10706593, PMID 19468303